One subsystem of SRR9275018.asm1 (Gibbons-Lab/2021_microbiome_course_data), a genome-scale metabolic model of an organism or community that the file does not name: 7 reactions and 4 genes.
The model file names no subsystems; reactions are grouped by the subsystem or pathway that their identifiers have in BiGG, VMH, KEGG or MetaCyc, so a group may be only a fragment of its pathway.

1. CELBt2
   Cellobiose [extracellular space] + H+ [extracellular space] => Cellobiose [cytosol] + H+ [cytosol]
   Genes: k141_61_51

2. GALt2_3
   Beta D-Galactose [extracellular space] + H+ [extracellular space] => Beta D-Galactose [cytosol] + H+ [cytosol]
   Genes: k141_61_51

3. GLCAt2
   Alpha D-glucose [extracellular space] + H+ [extracellular space] => Alpha D-glucose [cytosol] + H+ [cytosol]
   Genes: k141_61_51

4. MALt3r
   H+ [extracellular space] + L-Malate [cytosol] => H+ [cytosol] + L-Malate [extracellular space]
   Genes: k141_39_120

5. NAt6
   H+ [extracellular space] + Sodium [extracellular space] => H+ [cytosol] + Sodium [cytosol]
   Genes: k141_2_187

6. D sorbitol transport in via proton symport
   H+ [extracellular space] + D-Sorbitol [extracellular space] => H+ [cytosol] + D-Sorbitol [cytosol]
   Genes: k141_61_51
   MetaNetX MNXR104291

7. XANt3
   Uracil [extracellular space] + Xanthine [extracellular space] => Uracil [cytosol] + Xanthine [cytosol]
   Genes: k141_23_54

Subsystem: Secondary transporters